A KEGG organism pathway
Organism: Salmonella enterica subsp. enterica serovar Enteritidis OLF-SE1-1019-1 (Prokaryotes > Bacteria > Enterobacteria > Salmonella)
The steps and any description are KEGG's general ones. This genome's genes are matched to them by orthology.

## Reaction sequence 1
1) UDP-N-acetyl-alpha-D-glucosamine => UDP-3-O-(3-hydroxytetradecanoyl)-N-acetylglucosamine. (3R)-3-Hydroxytetradecanoyl-[acyl-carrier protein] + UDP-N-acetyl-alpha-D-glucosamine <=> Acyl-carrier protein + UDP-3-O-(3-hydroxytetradecanoyl)-N-acetylglucosamine (R04567, EC 2.3.1.129). Catalysed by UDP-N-acetylglucosamine acyltransferase: IY59_01190.
2) UDP-3-O-(3-hydroxytetradecanoyl)-N-acetylglucosamine => UDP-3-O-(3-hydroxytetradecanoyl)-D-glucosamine. UDP-3-O-(3-hydroxytetradecanoyl)-N-acetylglucosamine + H2O <=> UDP-3-O-(3-hydroxytetradecanoyl)-D-glucosamine + Acetate (R04587, EC 3.5.1.108). Catalysed by UDP-3-O-[3-hydroxymyristoyl] N-acetylglucosamine deacetylase: lpxC (IY59_00695).
3) UDP-3-O-(3-hydroxytetradecanoyl)-D-glucosamine => UDP-2,3-bis(3-hydroxytetradecanoyl)glucosamine. UDP-3-O-(3-hydroxytetradecanoyl)-D-glucosamine + (3R)-3-Hydroxytetradecanoyl-[acyl-carrier protein] <=> UDP-2,3-bis(3-hydroxytetradecanoyl)glucosamine + Acyl-carrier protein (R04550, EC 2.3.1.191). Catalysed by UDP-3-O-[3-hydroxymyristoyl] glucosamine N-acyltransferase: lpxD (IY59_01180).
4) UDP-2,3-bis(3-hydroxytetradecanoyl)glucosamine => Lipid X. UDP-2,3-bis(3-hydroxytetradecanoyl)glucosamine + H2O <=> UMP + Lipid X (R04549, EC 3.6.1.54). Catalysed by UDP-2,3-diacylglucosamine hydrolase: IY59_02680.
5) UDP-2,3-bis(3-hydroxytetradecanoyl)glucosamine + Lipid X => Lipid A disaccharide. UDP-2,3-bis(3-hydroxytetradecanoyl)glucosamine + Lipid X <=> UDP + Lipid A disaccharide (R04606, EC 2.4.1.182). Catalysed by lipid-A-disaccharide synthase: lpxB (IY59_01195).
6) Lipid A disaccharide => 2,3,2'3'-Tetrakis(3-hydroxytetradecanoyl)-D-glucosaminyl-1,6-beta-D-glucosamine 1,4'-bisphosphate. ATP + Lipid A disaccharide <=> ADP + 2,3,2'3'-Tetrakis(3-hydroxytetradecanoyl)-D-glucosaminyl-1,6-beta-D-glucosamine 1,4'-bisphosphate (R04657, EC 2.7.1.130). Catalysed by tetraacyldisaccharide 4'-kinase: lpxK (IY59_04685).
7) 2,3,2'3'-Tetrakis(3-hydroxytetradecanoyl)-D-glucosaminyl-1,6-beta-D-glucosamine 1,4'-bisphosphate => 3-Deoxy-D-manno-octulosonyl-lipid IV(A). 2,3,2'3'-Tetrakis(3-hydroxytetradecanoyl)-D-glucosaminyl-1,6-beta-D-glucosamine 1,4'-bisphosphate + CMP-3-deoxy-D-manno-octulosonate <=> 3-Deoxy-D-manno-octulosonyl-lipid IV(A) + CMP (R04658, EC 2.4.99.12). Catalysed by 3-deoxy-D-manno-octulosonic-acid transferase: IY59_18745.
8) 3-Deoxy-D-manno-octulosonyl-lipid IV(A) => KDO2-lipid IVA. 3-Deoxy-D-manno-octulosonyl-lipid IV(A) + CMP-3-deoxy-D-manno-octulosonate <=> KDO2-lipid IVA + CMP (R05074, EC 2.4.99.13). Catalysed by 3-deoxy-D-manno-octulosonic-acid transferase: IY59_18745.
9) KDO2-lipid IVA => Lauroyl-KDO2-lipid IV(A). Dodecanoyl-[acyl-carrier protein] + KDO2-lipid IVA <=> Lauroyl-KDO2-lipid IV(A) + Acyl-carrier protein (R05146, EC 2.3.1.241). Catalysed by Kdo2-lipid IVA lauroyltransferase/acyltransferase: IY59_10060.
10) Lauroyl-KDO2-lipid IV(A) => KDO2-lipid A. Tetradecanoyl-[acp] + Lauroyl-KDO2-lipid IV(A) <=> KDO2-lipid A + Acyl-carrier protein (R05075, EC 2.3.1.243). Catalysed by lauroyl-Kdo2-lipid IVA myristoyltransferase: IY59_05870.

## Further reactions
* 1-Dephospho-KDO2-lipid A => 1-PEtN-KDO2-lipid A. Phosphatidylethanolamine + 1-Dephospho-KDO2-lipid A <=> Diacylglycerol + 1-PEtN-KDO2-lipid A (R12202, EC 2.7.8.43). Catalysed by lipid A ethanolaminephosphotransferase: IY59_21530.
* 4'-Dephosphorylated 1-PEtN-KDO-lipid A => H. pylori KDO-lipid A. 4'-Dephosphorylated 1-PEtN-KDO-lipid A + H2O <=> H. pylori KDO-lipid A + (R)-3-(Tetradecanoyloxy)hexadecanoic acid (R12204, EC 3.1.1.-). Catalysed by lipid A 3-O-deacylase: IY59_09085.
* Undecaprenyl phosphate alpha-L-Ara4N + 2,3,2'3'-Tetrakis(3-hydroxytetradecanoyl)-D-glucosaminyl-1,6-beta-D-glucosamine 1,4'-bisphosphate => Lipid IIA. Undecaprenyl phosphate alpha-L-Ara4N + 2,3,2'3'-Tetrakis(3-hydroxytetradecanoyl)-D-glucosaminyl-1,6-beta-D-glucosamine 1,4'-bisphosphate <=> Lipid IIA + di-trans,poly-cis-Undecaprenyl phosphate (R09773, EC 2.4.2.43). Catalysed by 4-amino-4-deoxy-L-arabinose transferase: arnT (IY59_11865).
* Lipid IIA => Lipid IIB. Palmitoylphosphatidylcholine + Lipid IIA <=> 2-Acyl-sn-glycero-3-phosphocholine + Lipid IIB (R12206, EC 2.3.1.251). Catalysed by lipid IVA palmitoyltransferase: pagP (IY59_03105).
* 2,3,2'3'-Tetrakis(3-hydroxytetradecanoyl)-D-glucosaminyl-1,6-beta-D-glucosamine 1,4'-bisphosphate => Lipid IVB. Palmitoylphosphatidylcholine + 2,3,2'3'-Tetrakis(3-hydroxytetradecanoyl)-D-glucosaminyl-1,6-beta-D-glucosamine 1,4'-bisphosphate <=> 2-Acyl-sn-glycero-3-phosphocholine + Lipid IVB (R12187, EC 2.3.1.251). Catalysed by lipid IVA palmitoyltransferase: pagP.
* Lipid IVB => Deacyl-lipid IVB. Lipid IVB + H2O <=> Deacyl-lipid IVB + (R)-3-Hydroxymyristic acid (R12198, EC 3.1.1.-). Catalysed by lipid A 3-O-deacylase: IY59_11585.
* Undecaprenyl phosphate alpha-L-Ara4N + Lipid IVB => Lipid IIB. Undecaprenyl phosphate alpha-L-Ara4N + Lipid IVB <=> Lipid IIB + di-trans,poly-cis-Undecaprenyl phosphate (R12207, EC 2.4.2.43). Catalysed by 4-amino-4-deoxy-L-arabinose transferase: arnT.
* 2,3,2'3'-Tetrakis(3-hydroxytetradecanoyl)-D-glucosaminyl-1,6-beta-D-glucosamine 1,4'-bisphosphate => Deacyl-lipid IVA. 2,3,2'3'-Tetrakis(3-hydroxytetradecanoyl)-D-glucosaminyl-1,6-beta-D-glucosamine 1,4'-bisphosphate + H2O <=> Deacyl-lipid IVA + (R)-3-Hydroxymyristic acid (R12199, EC 3.1.1.-). Catalysed by lipid A 3-O-deacylase: IY59_11585.
* Deacyl-lipid IVA => Deacyl-lipid IVB. Palmitoylphosphatidylcholine + Deacyl-lipid IVA <=> 2-Acyl-sn-glycero-3-phosphocholine + Deacyl-lipid IVB (R12200, EC 2.3.1.251). Catalysed by lipid IVA palmitoyltransferase: pagP.
* KDO2-lipid IVA => (9Z)-Hexadec-9-enoyl-KDO2-lipid IV(A). Hexadecenoyl-[acyl-carrier protein] + KDO2-lipid IVA <=> (9Z)-Hexadec-9-enoyl-KDO2-lipid IV(A) + Acyl-carrier protein (R10906, EC 2.3.1.242). Catalysed by KDO2-lipid IV(A) palmitoleoyltransferase: IY59_12415.
* (9Z)-Hexadec-9-enoyl-KDO2-lipid IV(A) => Palmitoleoyl-myristoyl-KDO2-lipid A. Tetradecanoyl-[acp] + (9Z)-Hexadec-9-enoyl-KDO2-lipid IV(A) <=> Palmitoleoyl-myristoyl-KDO2-lipid A + Acyl-carrier protein (R12197, EC 2.3.1.243). Catalysed by lauroyl-Kdo2-lipid IVA myristoyltransferase: IY59_05870.
* Undecaprenyl phosphate alpha-L-Ara4N + KDO2-lipid A => alpha-Kdo-(2->4)-alpha-Kdo-(2->6)-[4-P-L-Ara4N]-lipid A. KDO2-lipid A + Undecaprenyl phosphate alpha-L-Ara4N <=> alpha-Kdo-(2->4)-alpha-Kdo-(2->6)-[4-P-L-Ara4N]-lipid A + di-trans,poly-cis-Undecaprenyl phosphate (R09781, EC 2.4.2.43). Catalysed by 4-amino-4-deoxy-L-arabinose transferase: arnT.
* KDO2-lipid A => KDO2-lipid A 1-diphosphate. di-trans,poly-cis-Undecaprenyl diphosphate + KDO2-lipid A <=> di-trans,poly-cis-Undecaprenyl phosphate + KDO2-lipid A 1-diphosphate (R11186, EC 2.7.4.29). Catalysed by Kdo2-lipid A phosphotransferase: IY59_11460.
* KDO2-lipid A => PEtN-KDO2-lipid A. Phosphatidylethanolamine + KDO2-lipid A <=> 1,2-Diacyl-sn-glycerol + PEtN-KDO2-lipid A (R11204, EC 2.7.8.42). Catalysed by KDO II ethanolaminephosphotransferase: IY59_18290.
* KDO2-lipid A => KDO2-lipid A 1-(2-aminoethyl diphosphate). Phosphatidylethanolamine + KDO2-lipid A <=> Diacylglycerol + KDO2-lipid A 1-(2-aminoethyl diphosphate) (R11555, EC 2.7.8.43). Catalysed by lipid A ethanolaminephosphotransferase: IY59_21530.
* KDO2-lipid A 1-(2-aminoethyl diphosphate) => KDO2-lipid A 1,4'-bis(2-aminoethyl diphosphate). Phosphatidylethanolamine + KDO2-lipid A 1-(2-aminoethyl diphosphate) <=> Diacylglycerol + KDO2-lipid A 1,4'-bis(2-aminoethyl diphosphate) (R11557, EC 2.7.8.43). Catalysed by lipid A ethanolaminephosphotransferase: IY59_21530.
* KDO2-lipid A => 3'-O-Deacylated KDO2-lipid A. KDO2-lipid A + H2O <=> 3'-O-Deacylated KDO2-lipid A + (R)-3-(Tetradecanoyloxy)tetradecanoic acid (R12196, EC 3.1.1.-). Catalysed by lipid A 3-O-deacylase: IY59_09085.
* KDO2-lipid A => (S)-2-Hydroxymyristate-modified lipid A. KDO2-lipid A + 2-Oxoglutarate + Oxygen <=> (S)-2-Hydroxymyristate-modified lipid A + Succinate + CO2 (R12210, EC 1.14.11.-). Catalysed by beta-hydroxylase: IY59_21490.
* KDO2-lipid A => C16-KDO2-lipid A. Palmitoylphosphatidylcholine + KDO2-lipid A <=> 2-Acyl-sn-glycero-3-phosphocholine + C16-KDO2-lipid A (R12211, EC 2.3.1.251). Catalysed by lipid IVA palmitoyltransferase: pagP.
* Octadecanoyl-[acyl-carrier protein] + H. pylori KDO2-lipid IVA <=> Stearoyl-KDO2-lipid IVA + Acyl-carrier protein (R12193, EC 2.3.1.-). Catalysed by Kdo2-lipid IVA lauroyltransferase/acyltransferase: IY59_10060.
* 3-Deoxy-D-manno-octulosonyl-lipid IV(A) + CMP-3-deoxy-D-manno-octulosonate <=> Di[3-deoxy-D-manno-octulosonyl]-lipid IV(A) + CMP (R06285, EC 2.4.99.13). Catalysed by 3-deoxy-D-manno-octulosonic-acid transferase: IY59_18745.

## Other genes on the map
* IY59_18720: UDP-D-galactose:(glucosyl)lipopolysaccharide-1 [K02840; EC 2.4.1.-]
* IY59_18685: ADP-heptose--LPS heptosyltransferase [K02841; EC 2.4.99.23]
* IY59_18680: ADP-heptose--LPS heptosyltransferase [K02843; EC 2.4.99.24]
* IY59_18735: glucosyltransferase I RfaG [K02844; EC 2.4.1.-]
* IY59_18690: O-antigen ligase [K02847; EC 2.4.99.26]
* IY59_18730: heptose kinase [K02848; EC 2.7.1.235]
* IY59_18740: lipopolysaccharide core heptosyltransferase RfaQ [K02849; EC 2.4.99.25]
* IY59_18705: heptose kinase [K02850; EC 2.7.1.-]
* IY59_18715: lipopolysaccharide 1,3-galactosyltransferase [K03278; EC 2.4.1.44]
* IY59_18710: lipopolysaccharide 1,2-glucosyltransferase [K03279; EC 2.4.1.58]
* IY59_18695: lipopolysaccharide 1,2-N-acetylglucosaminetransferase [K03280; EC 2.4.1.56]
* IY59_18700: lipopolysaccharide core biosynthesis protein [K12981; EC 2.4.99.-]
* IY59_20720: hypothetical protein [K19353; EC 2.7.8.-]
* IY59_18660: glycosyl transferase [K19354; EC 2.4.1.-]

Name of this pathway: Lipopolysaccharide biosynthesis - Salmonella enterica subsp. enterica serovar Enteritidis OLF-SE1-1019-1
KEGG pathway senl00540
Class: Metabolism > Glycan biosynthesis and metabolism

Lipopolysaccharide (LPS) is the major component of the outer membrane of Gram-negative bacteria consisting of three domains: a hydrophobic anchor called lipid A, a non-repeating core oligosaccharide (OS) and a repetitive glycan polymer called O-antigen or O-polysaccharide (O-PS). The enzymes for the biosynthesis of lipid A are well conserved among Gram-negative bacterial species. The core OS connecting lipid A with O-antigen is divided into inner and outer parts. Five core types, K-12 and R1-R4, are identified in Escherichia coli, with the common inner part composed of Kdo (ketodeoxyoctulosonic acid) and Hep (heptose) residues and the outer part made of various sugar residues. O-antigen is the most variable part used for serotyping of pathogenic Escherichia coli, where about 170 types are known. All three domains are involved in toxicity, pathogenicity, antimicrobial resistance and other activities.

## Modules complete in this genome
* KDO2-lipid A biosynthesis, Raetz pathway, LpxL-LpxM type (M00060)
